AGORA2 Streptococcus dysgalactiae subsp equisimilis GGS 124: Folate metabolism
Organism: Streptococcus dysgalactiae subsp equisimilis GGS 124
27 reactions and 34 genes.

reaction | equation | compartment | EC | gene rule | PMID
ADCS: 4-amino-4-deoxychorismate synthase | chorismate + L-glutamine -> 4-amino-4-deoxychorismate + L-glutamate | cytosol | 2.6.1.85 | 486410.3.176_21.peg or 486410.3.177_22.peg | -
ADCL: 4-aminobenzoate synthase | 4-amino-4-deoxychorismate -> 4-Aminobenzoate + H+ + Pyruvate | cytosol | 4.1.3.38 | 486410.3.177_22.peg | -
DHPS: dihydropteroate synthase | 2-Amino-4-hydroxy-6-hydroxymethyl-7,8-dihydropteridine + 4-Aminobenzoate -> Dihydropteroate + H2O | cytosol | 2.5.1.15 | (WP_012766861.1 or SDEG_RS04275) or WP_014612402.1 | -
DHFS: dihydrofolate synthase | ATP + Dihydropteroate + L-glutamate -> ADP + 7,8-Dihydrofolate + H+ + phosphate | cytosol | 6.3.2.12 | 486410.3.751_11_19.peg or 486410.3.836_11_19.peg | -
DHFOR2: dihydrofolate reductase | 7,8-Dihydrofolate + NADP+ <-> Folate + NADPH | cytosol | 1.5.1.3 | I6H74_RS05825 [WP_003054187.1] or SDEG_RS04200 or SDEG_RS04515 | -
DHFR: Dihydrofolate Reductase | 7,8-Dihydrofolate + H+ + NADPH <-> NADP+ + 5,6,7,8-Tetrahydrofolate | cytosol | 1.5.1.3 | 486410.3.823_12.peg or 486410.3.886_12.peg | -
5MTHFGLUNFT: 5-Formyltetrahydrofolate:L-glutamate N-formiminotransferase | 5-formyltetrahydrofolate(2-) + L-glutamate <-> H+ + N-Formyl-L-glutamate + 5,6,7,8-Tetrahydrofolate | cytosol | - | SDEG_RS08275 or WP_012767424.1 | -
FPGS_tm: TetrahydrofolateL-glutamate gamma-ligase (ADP-forming) | ATP + L-glutamate + 5,6,7,8-Tetrahydrofolate -> ADP + H+ + phosphate + Tetrahydrofolyl-[Glu](2) | cytosol | 6.3.2.17 | 486410.3.751_11_19.peg or 486410.3.836_11_19.peg | -
FTHFL: Formate-Tetrahydrofolate Ligase | ATP + Formate + 5,6,7,8-Tetrahydrofolate -> 10-Formyltetrahydrofolate + ADP + phosphate | cytosol | 6.3.2.17 | WP_003059420.1 or SDEG_RS05085 or SDEG_RS09995 or WP_012767627.1 | -
FPGS7: Folylpolyglutamate Synthetase (10Fthf) | 10-Formyltetrahydrofolate + ATP + 4 L-glutamate -> 10-formyltetrahydrofolate-[Glu](5) + ADP + 3 H2O + H+ + phosphate | cytosol | 6.3.2.17 | (SDEG_RS03865 or SDEG_RS04265) and (SDEG_RS03865 or SDEG_RS04265 or WP_003058142.1 or WP_041789190.1) | -
MTHFC: Methenyltetrahydrofolate Cyclohydrolase | H2O + 5,10-Methenyltetrahydrofolate <-> 10-Formyltetrahydrofolate + H+ | cytosol | 3.5.4.9 | (WP_012767627.1 or SDEG_RS05085 or SDEG_RS09995 or WP_003059420.1) or (SDEG_RS07295 and SDEG_RS07295) | -
GLUFORT: Glutamate formiminotransferase (EC 2.1.2.5) @ Glutamate formyltransferase | 5-Formiminotetrahydrofolate + L-glutamate <-> N-Formimidoyl-L-glutamate + H+ + 5,6,7,8-Tetrahydrofolate | cytosol | 2.1.2.5 | (SDEG_RS09985 or WP_012767626.1) or (SDEG_RS08275 or WP_012767424.1) | -
GLYCL: Glycine Cleavage System | Glycine + NAD+ + 5,6,7,8-Tetrahydrofolate -> CO2 + 5,10-Methylenetetrahydrofolate + NADH + Ammonium | cytosol | 2.1.2.10 | SDEG_RS00240 or WP_012766414.1 | -
METFR: methylenetetrahydrofolate reductase NADPH2 | 5-Methyltetrahydrofolate + NADP+ <-> 2 H+ + 5,10-Methylenetetrahydrofolate + NADPH | cytosol | 1.5.1.20 | - | -
MTHFD: Methylenetetrahydrofolate Dehydrogenase (NADP) | 5,10-Methylenetetrahydrofolate + NADP+ <-> 5,10-Methenyltetrahydrofolate + NADPH | cytosol | 1.5.1.5 | SDEG_RS07295 and SDEG_RS07295 | -
FOMETR: aminomethyltransferase | 5-formyltetrahydrofolate(2-) + H+ <-> H2O + 5,10-Methenyltetrahydrofolate | cytosol | - | SDEG_RS00240 or WP_012766414.1 | -
THFHL: rxn03005 | N2-Formyl-N1-(5-phospho-D-ribosyl)glycinamide + 2 H+ + 5,6,7,8-Tetrahydrofolate <-> N1-(5-Phospho-D-ribosyl)glycinamide + H2O + 5,10-Methenyltetrahydrofolate | cytosol | - | SDEG_RS00240 or WP_012766414.1 | -
FOLD3: dihydropteroate synthase | 2-Amino-4-hydroxy-6-hydroxymethyl-7,8-dihydropteridine diphosphate + 4-Aminobenzoate -> Dihydropteroate + Diphosphate | cytosol | 2.5.1.15 | 486410.3.838.peg | -
AKP1: alkaline phosphatase (Dihydroneopterin) | 7,8-dihydroneopterin 3-triphosphate(4-) + 3 H2O -> Dihydroneopterin + 2 H+ + 3 phosphate | cytosol | 3.1.3.1 | I6H74_RS05500 [WP_041788932.1] | -
DHNPA: dihydroneopterin aldolase | Dihydroneopterin -> 2-Amino-4-hydroxy-6-hydroxymethyl-7,8-dihydropteridine + glycolaldehyde | cytosol | 4.1.2.25 | 486410.3.839_7.peg | -
HPPK: 2-amino-4-hydroxy-6-hydroxymethyldihydropteridine diphosphokinase | 2-Amino-4-hydroxy-6-hydroxymethyl-7,8-dihydropteridine + ATP -> 2-Amino-4-hydroxy-6-hydroxymethyl-7,8-dihydropteridine diphosphate + AMP + H+ | cytosol | 2.7.6.3 | 486410.3.840.peg | -
FTCD: formimidoyltransferase cyclodeaminase | 5-Formiminotetrahydrofolate + 2 H+ -> 5,10-Methenyltetrahydrofolate + Ammonium | cytosol | 4.3.1.4 | - | -
FTHFCL: 5-Formethyltetrahydrofolate Cyclo-Ligase | 5-formyltetrahydrofolate(2-) + ATP -> ADP + 5,10-Methenyltetrahydrofolate + phosphate | cytosol | 6.3.3.2 | SDEG_RS09660 or WP_012767579.1 | -
r0120: GTP 7, 8-8, 9-Dihydrolase | GTP + H2O -> Formamidopyrimidine nucleoside triphosphate | cytosol | 3.5.4.16 | SDEG_RS04270 | -
r0775: Formamidopyrimidine Nucleoside Triphosphate 7, 8-8, 9-Dihydrolase | Formamidopyrimidine nucleoside triphosphate + H2O -> 2,5-Diaminopyrimidine nucleoside triphosphate + Formate + H+ | cytosol | 3.5.4.16 | SDEG_RS04270 | -
r0777: GTP 7, 8-8, 9-Dihydrolase | 2,5-Diaminopyrimidine nucleoside triphosphate -> 2,5-Diamino-6-(5-triphosphoryl-3,4-trihydroxy-2-oxopentyl)- amino-4-oxopyrimidine | cytosol | 3.5.4.16 | SDEG_RS04270 | -
r0708: 2-Amino-4-Hydroxy-6- (Erythro-1, 2, 3-Trihydroxypropyl) Dihydropteridine Triphosphate 7, 8-8, 9-Dihydrolase | 7,8-dihydroneopterin 3-triphosphate(4-) + H2O -> 2,5-Diamino-6-(5-triphosphoryl-3,4-trihydroxy-2-oxopentyl)- amino-4-oxopyrimidine | cytosol | 3.5.4.16 | SDEG_RS04270 | -

Genes: SDEG_RS08275, WP_012767424.1, 486410.3.177_22.peg, 486410.3.176_21.peg, I6H74_RS05500, I6H74_RS05825, SDEG_RS04200, SDEG_RS04515, 486410.3.823_12.peg, 486410.3.886_12.peg, 486410.3.751_11_19.peg, 486410.3.836_11_19.peg, 486410.3.839_7.peg, WP_012766861.1, SDEG_RS04275, WP_014612402.1, 486410.3.838.peg, SDEG_RS00240, WP_012766414.1, SDEG_RS03865, SDEG_RS04265, WP_003058142.1, WP_041789190.1, SDEG_RS09660, WP_012767579.1, WP_003059420.1, SDEG_RS05085, SDEG_RS09995, WP_012767627.1, SDEG_RS09985, WP_012767626.1, 486410.3.840.peg, SDEG_RS07295, SDEG_RS04270